One subsystem of Dhyd_core_0626_SEED_model (TANG-Wentao/SRP_MetabolicModel), a genome-scale metabolic model of an organism or community that the file does not name: 5 reactions and 6 genes.
The model file names no subsystems; reactions are grouped by the subsystem or pathway that their identifiers have in BiGG, VMH, KEGG or MetaCyc, so a group may be only a fragment of its pathway.

- Pyruvate + H2O + ATP → 3 H+ + Phosphoenolpyruvate + Phosphate + AMP in the cytosol_0. ATP:pyruvate,water phosphotransferase (EC 2.7.9.2), encoded by DESAM_RS11545 or DESAM_RS07995.
- 2 H+ + PPi + AMP + Phosphoenolpyruvate → Pyruvate + Phosphate + ATP in the cytosol_0. ATP pyruvate phosphate phosphotransferase (EC 2.7.9.1), encoded by unknown gene.
- CoA + Pyruvate → Formate + Acetyl-CoA in the cytosol_0. Acetyl-CoA:formate C-acetyltransferase (EC 2.3.1.54), encoded by DESAM_RS07545 or DESAM_RS06440.
- Glyoxalate + Acetyl-CoA + H2O → H+ + L-Malate + CoA in the cytosol_0. acetyl CoA glyoxylate C acetyltransferase thioester hydrolysing carboxymethyl forming (EC 2.3.3.9, 4.1.3.2), encoded by DESAM_RS16450.
- L-Malate + NADP → NADPH + CO2 + Pyruvate in the cytosol_0. (S)-Malate:NADP+ oxidoreductase(oxaloacetate-decarboxylating) (EC 1.1.1.40), encoded by DESAM_RS02105.

Subsystem: Pyruvate metabolism